Nicotinate and nicotinamide metabolism in Streptococcus pyogenes SSI-1
Subsystem of 193567.3 (emmamglass/PATHGENN), a genome-scale metabolic model of Streptococcus pyogenes SSI-1. It holds 13 reactions and 16 genes.
The model file names no subsystems; reactions are grouped by the subsystem or pathway that their identifiers have in BiGG, VMH, KEGG or MetaCyc, so a group may be only a fragment of its pathway.
The model names genes by KEGG entries, such as spg:SpyM3_0128. These are probably homologs, not this organism's own genes.

reaction | equation | compartment | EC | gene rule | PMID
Nadase | H2O + NAD → H+ + Nicotinamide + ADPribose | cytosol | 3.2.2.5, 3.2.2.6 | spg:SpyM3_0128 | -
N-Ribosylnicotinamide:orthophosphate ribosyltransferase | N-Ribosylnicotinamide + Phosphate ⇌ Nicotinamide + H+ + Ribose 1-phosphate | cytosol | 2.4.2.1 | spy:SPy_0892 or spy:SPy_0894 | -
Nicotinamidase | H2O + Nicotinamide ⇌ NH3 + Niacin | cytosol | 3.5.1.19, 3.5.1.4 | ast:Asulf_01056 | -
Nicotinate D-ribonucleoside:orthophosphate ribosyltransferase | Nicotinate D-ribonucleoside + Phosphate ⇌ Niacin + H+ + Ribose 1-phosphate | cytosol | 2.4.2.1 | spy:SPy_0892 or spy:SPy_0894 | -
Nicotinate Phosphoribosyltransferase | PPi + Nicotinate ribonucleotide ⇌ PRPP + Niacin | cytosol | 2.4.2.11 | aaxa:NCTC10138_01451 or spg:SpyM3_1393 | -
Rxnbwi-19.X | ATP + NAD ⇌ NADP + ADP + H+ | cytosol | 2.7.1.23 | spy:SPy_1126 | -
Nad(+) Synthetase | NH3 + Deamido-NAD + ATP → NAD + PPi + AMP + 2 H+ | cytosol | 6.3.1.5, 6.3.5.1 | spg:SpyM3_1392 | -
Atp:Nicotinamide-Nucleotide Adenylyltransferase, Nucleus | Nicotinamide ribonucleotide + ATP ⇌ NAD + PPi | cytosol | 2.7.7.1, 2.7.7.18 | spg:SpyM3_0226 or lbw:C3V36_10360 or smf:Smon_0517 or mul:MUL_3692 | -
Atp:Nicotinamide-Nucleotide Adenylyltransferase, Nucleus | Nicotinate ribonucleotide + ATP → PPi + Deamido-NAD | cytosol | 2.7.7.1, 2.7.7.18 | spg:SpyM3_0226 or lbw:C3V36_10360 or smf:Smon_0517 or mul:MUL_3692 | -
Nicotinamide ribonucleotide phosphohydrolase | H2O + Nicotinamide ribonucleotide ⇌ Phosphate + N-Ribosylnicotinamide | cytosol | 3.1.3.5 | bih:BIP78_1623 or spg:SpyM3_0591 or paee:R70331_06225 | -
ATP:N-ribosylnicotinamide 5'-phosphotransferase | ATP + N-Ribosylnicotinamide ⇌ ADP + H+ + Nicotinamide ribonucleotide | cytosol | 2.7.1.22 | smf:Smon_0517 | -
Nicotinamide-D-ribonucleotide amidohydrolase | H2O + Nicotinamide ribonucleotide ⇌ NH3 + Nicotinate ribonucleotide | cytosol | 3.5.1.42 | spg:SpyM3_1801 | -
Nicotinate D-ribonucleotide phosphohydrolase | H2O + Nicotinate ribonucleotide → Phosphate + Nicotinate D-ribonucleoside | cytosol | 3.1.3.5 | bih:BIP78_1623 or spg:SpyM3_0591 or paee:R70331_06225 | -